Pathway: Microbial metabolism in diverse environments - Achromobacter spanius (part 3 of 3)
KEGG pathway asw01120
Organism: Achromobacter spanius (Prokaryotes > Bacteria > Betaproteobacteria > Achromobacter)
Derived from the reference map by orthology, which does not show that the pathway is active here.

[Further reactions]
- beta-D-Glucose <=> D-Glucono-1,5-lactone. beta-D-Glucose + NADP+ <=> D-Glucono-1,5-lactone + NADPH + H+ (R01521, EC 1.1.1.47). Catalysed by glucose 1-dehydrogenase: CVS48_11830.
- D-Glucose 1-phosphate <=> alpha-D-Glucose 6-phosphate (R00959, EC 5.4.2.2). Catalysed by phosphomannomutase / phosphoglucomutase: CVS48_10725, CVS48_23735.
- Butanoyl-CoA <=> Crotonoyl-CoA. Butanoyl-CoA + NAD+ <=> Crotonoyl-CoA + NADH + H+ (R01171, EC 1.3.1.44). Catalysed by enoyl-[acyl-carrier protein] reductase / trans-2-enoyl-CoA reductase (NAD+): CVS48_19680.
- Butanoyl-CoA <=> Crotonoyl-CoA. Butanoyl-CoA + FAD <=> FADH2 + Crotonoyl-CoA (R01175, EC 1.3.8.1). Catalysed by butyryl-CoA dehydrogenase: CVS48_19990.
- myo-Inositol <=> 2,4,6/3,5-Pentahydroxycyclohexanone. myo-Inositol + NAD+ <=> 2,4,6/3,5-Pentahydroxycyclohexanone + NADH + H+ (R01183, EC 1.1.1.18). Catalysed by myo-inositol 2-dehydrogenase / D-chiro-inositol 1-dehydrogenase: iolG (CVS48_05245), CVS48_05250.
- 2,4,6/3,5-Pentahydroxycyclohexanone <=> 3D-3,5/4-Trihydroxycyclohexane-1,2-dione. 2,4,6/3,5-Pentahydroxycyclohexanone <=> 3D-3,5/4-Trihydroxycyclohexane-1,2-dione + H2O (R02782, EC 4.2.1.44). Catalysed by inosose dehydratase: iolE (CVS48_05210).
- 3D-3,5/4-Trihydroxycyclohexane-1,2-dione <=> 5-Deoxy-D-glucuronate. 3D-3,5/4-Trihydroxycyclohexane-1,2-dione + H2O <=> 5-Deoxy-D-glucuronate (R08603, EC 3.7.1.22). Catalysed by 3D-(3,5/4)-trihydroxycyclohexane-1,2-dione acylhydrolase (decyclizing): iolD (CVS48_05215).
- 5-Deoxy-D-glucuronate <=> 2-Deoxy-5-keto-D-gluconic acid (R08503, EC 5.3.1.30). Catalysed by 5-deoxy-glucuronate isomerase: iolB (CVS48_05205).
- 2-Deoxy-5-keto-D-gluconic acid <=> 2-Deoxy-5-keto-D-gluconic acid 6-phosphate. 2-Deoxy-5-keto-D-gluconic acid + ATP <=> 2-Deoxy-5-keto-D-gluconic acid 6-phosphate + ADP (R05661, EC 2.7.1.92). Catalysed by 5-dehydro-2-deoxygluconokinase: iolC (CVS48_05220).
- Benzoyl phosphate <=> Benzoate. Benzoyl phosphate + H2O <=> Benzoate + Orthophosphate (R01421, EC 3.6.1.7). Catalysed by acylphosphatase: CVS48_05965.
- Pyridoxamine <=> Pyridoxal. Pyridoxamine + H2O + Oxygen <=> Pyridoxal + Ammonia + Hydrogen peroxide (R01710, EC 1.4.3.5). Catalysed by pyridoxamine 5'-phosphate oxidase: pdxH (CVS48_01725).
- Pyridoxine <=> Pyridoxal. Pyridoxine + Oxygen <=> Pyridoxal + Hydrogen peroxide (R01711, EC 1.4.3.5). Catalysed by pyridoxamine 5'-phosphate oxidase: pdxH.
- L-Homoserine <=> O-Phospho-L-homoserine. ATP + L-Homoserine <=> ADP + O-Phospho-L-homoserine (R01771, EC 2.7.1.39). Catalysed by homoserine kinase type II: CVS48_14855.
- O-Phospho-L-homoserine <=> L-Threonine. O-Phospho-L-homoserine + H2O <=> L-Threonine + Orthophosphate (R01466, EC 4.2.3.1). Catalysed by threonine synthase: CVS48_26695, CVS48_28245.
- L-Threonine <=> Glycine. L-Threonine <=> Glycine + Acetaldehyde (R00751, EC 4.1.2.48). Catalysed by threonine aldolase: CVS48_04055, CVS48_05975, CVS48_28140.
- L-Homoserine <=> L-Aspartate 4-semialdehyde. L-Homoserine + NAD+ <=> L-Aspartate 4-semialdehyde + NADH + H+ (R01773, EC 1.1.1.3). Catalysed by homoserine dehydrogenase: CVS48_26700.
- L-Homoserine <=> L-Aspartate 4-semialdehyde. L-Homoserine + NADP+ <=> L-Aspartate 4-semialdehyde + NADPH + H+ (R01775, EC 1.1.1.3). Catalysed by homoserine dehydrogenase: CVS48_26700.
- L-Homoserine <=> O-Succinyl-L-homoserine. Succinyl-CoA + L-Homoserine <=> CoA + O-Succinyl-L-homoserine (R01777, EC 2.3.1.46). Catalysed by homoserine O-acetyltransferase/O-succinyltransferase: CVS48_03840.
- Pectate <=> 4-(4-Deoxy-alpha-D-gluc-4-enuronosyl)-D-galacturonate. Pectate <=> 4-(4-Deoxy-alpha-D-gluc-4-enuronosyl)-D-galacturonate + Pectate (R02361, EC 4.2.2.2). Catalysed by pectate lyase: CVS48_04695.
- (S)-Lactate <=> Pyruvate. (S)-Lactate + NAD+ <=> Pyruvate + NADH + H+ (R00703, EC 1.1.1.27). Catalysed by L-lactate dehydrogenase: CVS48_07655.
- 2,4-Diketo-3-deoxy-L-fuconate <=> (S)-Lactate. 2,4-Diketo-3-deoxy-L-fuconate + H2O <=> (S)-Lactate + Pyruvate (R10691, EC 3.7.1.26). Catalysed by 2,4-didehydro-3-deoxy-L-rhamnonate hydrolase: CVS48_11095.
- D-Mannonate <=> D-Fructuronate. D-Mannonate + NAD+ <=> D-Fructuronate + NADH + H+ (R02454, EC 1.1.1.57). Catalysed by fructuronate reductase: CVS48_03630, CVS48_11105.
- epsilon-Caprolactone <=> 6-Hydroxyhexanoic acid. epsilon-Caprolactone + H2O <=> 6-Hydroxyhexanoic acid (R03751, EC 3.1.1.17). Catalysed by gluconolactonase: CVS48_11565, CVS48_18140.
- N-Succinyl-LL-2,6-diaminoheptanedioate <=> LL-2,6-Diaminoheptanedioate. N-Succinyl-LL-2,6-diaminoheptanedioate + H2O <=> Succinate + LL-2,6-Diaminoheptanedioate (R02734, EC 3.5.1.18). Catalysed by succinyl-diaminopimelate desuccinylase: CVS48_22180, CVS48_27845.
- LL-2,6-Diaminoheptanedioate <=> meso-2,6-Diaminoheptanedioate (R02735, EC 5.1.1.7). Catalysed by diaminopimelate epimerase: CVS48_07300.
- meso-2,6-Diaminoheptanedioate <=> L-Lysine. meso-2,6-Diaminoheptanedioate <=> L-Lysine + CO2 (R00451, EC 4.1.1.20). Catalysed by diaminopimelate decarboxylase: lysA (CVS48_06740), CVS48_22510.
- L-Fuculose 1-phosphate <=> (S)-Lactaldehyde + Glycerone phosphate. L-Fuculose 1-phosphate <=> Glycerone phosphate + (S)-Lactaldehyde (R02262, EC 4.1.2.17). Catalysed by L-fuculose-phosphate aldolase: CVS48_11480, CVS48_25510.
- 2-Carboxy-2,5-dihydro-5-oxofuran-2-acetate <=> 3-Carboxy-cis,cis-muconate (R03307, EC 5.5.1.2). Catalysed by 3-carboxy-cis,cis-muconate cycloisomerase: CVS48_11815, CVS48_25180.
- 2-Carboxy-2,5-dihydro-5-oxofuran-2-acetate <=> 2-Oxo-2,3-dihydrofuran-5-acetate. 2-Carboxy-2,5-dihydro-5-oxofuran-2-acetate <=> 2-Oxo-2,3-dihydrofuran-5-acetate + CO2 (R03470, EC 4.1.1.44). Catalysed by 4-carboxymuconolactone decarboxylase: CVS48_04665, CVS48_05605, CVS48_08765, CVS48_25055.
- 3-Hydroxy-3-(4-methylpent-3-en-1-yl)glutaryl-CoA <=> 7-Methyl-3-oxo-6-octenoyl-CoA. 3-Hydroxy-3-(4-methylpent-3-en-1-yl)glutaryl-CoA <=> 7-Methyl-3-oxo-6-octenoyl-CoA + Acetate (R08090, EC 4.1.3.4). Catalysed by hydroxymethylglutaryl-CoA lyase: CVS48_07875, CVS48_08970, CVS48_13915, CVS48_14015, CVS48_17580, CVS48_25240, CVS48_29045.
- 7-Methyl-3-oxo-6-octenoyl-CoA <=> 5-Methylhex-4-enoyl-CoA + Acetyl-CoA. 7-Methyl-3-oxo-6-octenoyl-CoA + CoA <=> 5-Methylhex-4-enoyl-CoA + Acetyl-CoA (R08091, EC 2.3.1.16). Catalysed by acetyl-CoA acyltransferase: CVS48_08650, CVS48_20605, CVS48_21835, CVS48_23865.
- (2E)-5-Methylhexa-2,4-dienoyl-CoA <=> 3-Hydroxy-5-methylhex-4-enoyl-CoA. (2E)-5-Methylhexa-2,4-dienoyl-CoA + H2O <=> 3-Hydroxy-5-methylhex-4-enoyl-CoA (R08093, EC 4.2.1.17). Catalysed by enoyl-CoA hydratase: CVS48_04135; 3-hydroxyacyl-CoA dehydrogenase / enoyl-CoA hydratase / 3-hydroxybutyryl-CoA epimerase: CVS48_23850.
- 3-Hydroxy-5-methylhex-4-enoyl-CoA <=> 5-Methyl-3-oxo-4-hexenoyl-CoA. 3-Hydroxy-5-methylhex-4-enoyl-CoA + NAD+ <=> 5-Methyl-3-oxo-4-hexenoyl-CoA + NADH + H+ (R08094, EC 1.1.1.35). Catalysed by 3-hydroxyacyl-CoA dehydrogenase / enoyl-CoA hydratase / 3-hydroxybutyryl-CoA epimerase: CVS48_23850.
- 5-Methyl-3-oxo-4-hexenoyl-CoA <=> 3-Methylcrotonyl-CoA. 5-Methyl-3-oxo-4-hexenoyl-CoA + CoA <=> 3-Methylcrotonyl-CoA + Acetyl-CoA (R08095, EC 2.3.1.16). Catalysed by acetyl-CoA acyltransferase: CVS48_08650, CVS48_20605, CVS48_21835, CVS48_23865.
- 4-Hydroxyphenylglyoxylate <=> 4-Hydroxybenzaldehyde. 4-Hydroxyphenylglyoxylate <=> 4-Hydroxybenzaldehyde + CO2 (R02672, EC 4.1.1.7). Catalysed by benzoylformate decarboxylase: CVS48_25865.
- Chloranil <=> Tetrachlorohydroquinone. Tetrachlorohydroquinone + NAD+ <=> Chloranil + NADH + H+ (R11585, EC 1.1.1.404). Catalysed by tetrachlorobenzoquinone reductase: CVS48_25005.
- O-Phospho-L-serine <=> 3-Phosphonooxypyruvate. O-Phospho-L-serine + 2-Oxoglutarate <=> 3-Phosphonooxypyruvate + L-Glutamate (R04173, EC 2.6.1.52). Catalysed by phosphoserine aminotransferase: CVS48_27525.
- 2,3,4,5-Tetrahydrodipicolinate <=> (2S,4S)-4-Hydroxy-2,3,4,5-tetrahydrodipicolinate. 2,3,4,5-Tetrahydrodipicolinate + NAD+ + H2O <=> (2S,4S)-4-Hydroxy-2,3,4,5-tetrahydrodipicolinate + NADH + H+ (R04198, EC 1.17.1.8). Catalysed by 4-hydroxy-tetrahydrodipicolinate reductase: CVS48_00465.
- 2,3,4,5-Tetrahydrodipicolinate <=> (2S,4S)-4-Hydroxy-2,3,4,5-tetrahydrodipicolinate. 2,3,4,5-Tetrahydrodipicolinate + NADP+ + H2O <=> (2S,4S)-4-Hydroxy-2,3,4,5-tetrahydrodipicolinate + NADPH + H+ (R04199, EC 1.17.1.8). Catalysed by 4-hydroxy-tetrahydrodipicolinate reductase: CVS48_00465.
- 3-Chloro-cis,cis-muconate <=> Protoanemonin. 3-Chloro-cis,cis-muconate <=> Protoanemonin + Hydrochloric acid + CO2 (R05390, EC 5.5.1.1). Catalysed by muconate cycloisomerase: CVS48_17775.
- Protoanemonin <=> cis-Acetylacrylate. Protoanemonin + H2O <=> cis-Acetylacrylate (R05510, EC 3.1.1.45). Catalysed by carboxymethylenebutenolidase: CVS48_12880, CVS48_27110.
- 2-Pyrone-4,6-dicarboxylate <=> (1E)-4-Oxobut-1-ene-1,2,4-tricarboxylate. 2-Pyrone-4,6-dicarboxylate + H2O <=> (1E)-4-Oxobut-1-ene-1,2,4-tricarboxylate (R04277, EC 3.1.1.57). Catalysed by 2-pyrone-4,6-dicarboxylate lactonase: CVS48_21110, CVS48_26370.
- 2,3,4,5-Tetrahydrodipicolinate <=> N-Succinyl-2-L-amino-6-oxoheptanedioate. Succinyl-CoA + 2,3,4,5-Tetrahydrodipicolinate + H2O <=> CoA + N-Succinyl-2-L-amino-6-oxoheptanedioate (R04365, EC 2.3.1.117). Catalysed by 2,3,4,5-tetrahydropyridine-2,6-dicarboxylate N-succinyltransferase: dapD (CVS48_04040), dapD (CVS48_22175).
- N-Succinyl-LL-2,6-diaminoheptanedioate <=> N-Succinyl-2-L-amino-6-oxoheptanedioate. N-Succinyl-LL-2,6-diaminoheptanedioate + 2-Oxoglutarate <=> N-Succinyl-2-L-amino-6-oxoheptanedioate + L-Glutamate (R04475, EC 2.6.1.17). Catalysed by acetylornithine/N-succinyldiaminopimelate aminotransferase: CVS48_05660, CVS48_26340; N-succinyldiaminopimelate aminotransferase: CVS48_22170.
- cis-4-Carboxymethylenebut-2-en-4-olide <=> 2-Maleylacetate. cis-4-Carboxymethylenebut-2-en-4-olide + H2O <=> 2-Maleylacetate (R03893, EC 3.1.1.45). Catalysed by carboxymethylenebutenolidase: CVS48_12880, CVS48_27110.
- Chloroacetaldehyde <=> Chloroacetic acid. Chloroacetaldehyde + NAD+ + H2O <=> Chloroacetic acid + NADH + H+ (R05286, EC 1.2.1.3). Catalysed by aldehyde dehydrogenase (NAD+): CVS48_10235, CVS48_16015, CVS48_25060.
- Chloroacetic acid <=> Glycolate. Chloroacetic acid + H2O <=> Glycolate + Hydrochloric acid (R05287, EC 3.8.1.2, 3.8.1.3). Catalysed by 2-haloacid dehalogenase: CVS48_26060; haloacetate dehalogenase: CVS48_07395.
- 4-Methylmuconolactone <=> 3-Methyl-cis,cis-hexadienedioate (R05300, EC 5.5.1.1). Catalysed by muconate cycloisomerase: CVS48_17775.
- trans-3-Chloro-2-propene-1-ol <=> trans-3-Chloroallyl aldehyde. trans-3-Chloro-2-propene-1-ol + NAD+ <=> trans-3-Chloroallyl aldehyde + NADH + H+ (R05233, EC 1.1.1.1). Catalysed by S-(hydroxymethyl)glutathione dehydrogenase / alcohol dehydrogenase: CVS48_04490; alcohol dehydrogenase, propanol-preferring: CVS48_13645, CVS48_19210.
- trans-3-Chloroallyl aldehyde <=> trans-3-Chloroacrylic acid. trans-3-Chloroallyl aldehyde + H2O <=> trans-3-Chloroacrylic acid + 2 H+ (R05237, EC 1.2.1.3). Catalysed by aldehyde dehydrogenase (NAD+): CVS48_10235, CVS48_16015, CVS48_25060.
- cis-3-Chloro-2-propene-1-ol <=> cis-3-Chloroallyl aldehyde. cis-3-Chloro-2-propene-1-ol + NAD+ <=> cis-3-Chloroallyl aldehyde + NADH + H+ (R05234, EC 1.1.1.1). Catalysed by S-(hydroxymethyl)glutathione dehydrogenase / alcohol dehydrogenase: CVS48_04490; alcohol dehydrogenase, propanol-preferring: CVS48_13645, CVS48_19210.
- cis-3-Chloroallyl aldehyde <=> cis-3-Chloroacrylic acid. cis-3-Chloroallyl aldehyde + H2O <=> cis-3-Chloroacrylic acid + 2 H+ (R05238, EC 1.2.1.3). Catalysed by aldehyde dehydrogenase (NAD+): CVS48_10235, CVS48_16015, CVS48_25060.
- 2-Aminophenol <=> 2-Aminomuconate semialdehyde. 2-Aminophenol + Oxygen <=> 2-Aminomuconate semialdehyde (R05405, EC 1.13.11.74). Catalysed by 2-aminophenol/2-amino-5-chlorophenol 1,6-dioxygenase subunit alpha: CVS48_11350; 2-aminophenol/2-amino-5-chlorophenol 1,6-dioxygenase subunit beta: CVS48_11345.
- Fluorene <=> Fluoren-9-ol. Fluorene + Oxygen + NADH + H+ <=> Fluoren-9-ol + NAD+ + H2O (R05422, EC 1.14.12.12, 1.14.12.-). Catalysed by naphthalene 1,2-dioxygenase ferredoxin component: CVS48_01690.
- Fluorene <=> (+)-(3S,4R)-cis-3,4-Dihydroxy-3,4-dihydrofluorene. Fluorene + Oxygen + NADH + H+ <=> (+)-(3S,4R)-cis-3,4-Dihydroxy-3,4-dihydrofluorene + NAD+ (R05423, EC 1.14.12.12). Catalysed by naphthalene 1,2-dioxygenase ferredoxin component: CVS48_01690.
- Ethylbenzene <=> Styrene. Ethylbenzene <=> Styrene + 2 H+ (R05424, EC 1.14.12.12). Catalysed by naphthalene 1,2-dioxygenase ferredoxin component: CVS48_01690.
- Phenylacetaldehyde <=> Phenylacetic acid. Phenylacetaldehyde + NAD+ + H2O <=> Phenylacetic acid + NADH + H+ (R02536, EC 1.2.1.39). Catalysed by phenylacetaldehyde dehydrogenase: CVS48_14405.
- Ethylbenzene <=> (S)-1-Phenylethanol. Ethylbenzene + Oxygen + NADH + H+ <=> (S)-1-Phenylethanol + NAD+ + H2O (R05425, EC 1.14.12.12). Catalysed by naphthalene 1,2-dioxygenase ferredoxin component: CVS48_01690.
- Acetophenone <=> 2-Hydroxyacetophenone. 2 Acetophenone + Oxygen <=> 2 2-Hydroxyacetophenone (R05427, EC 1.14.12.12). Catalysed by naphthalene 1,2-dioxygenase ferredoxin component: CVS48_01690.
- Benzoylacetyl-CoA <=> Benzoyl-CoA. Benzoylacetyl-CoA + CoA <=> Benzoyl-CoA + Acetyl-CoA (R05506, EC 2.3.1.16). Catalysed by acetyl-CoA acyltransferase: CVS48_08650, CVS48_20605, CVS48_21835, CVS48_23865.
- (S)-1-Phenylethanol <=> Acetophenone. (S)-1-Phenylethanol + Oxygen + NADH + H+ <=> Acetophenone + NAD+ + 2 H2O (R05426, EC 1.14.12.12). Catalysed by naphthalene 1,2-dioxygenase ferredoxin component: CVS48_01690.
- 3-(3-Hydroxyphenyl)propanoic acid <=> 3-(2,3-Dihydroxyphenyl)propanoate. 3-(3-Hydroxyphenyl)propanoic acid + Oxygen + NADH + H+ <=> 3-(2,3-Dihydroxyphenyl)propanoate + H2O + NAD+ (R06786, EC 1.14.13.127). Catalysed by 3-(3-hydroxy-phenyl)propionate hydroxylase: CVS48_02035, CVS48_10815.
- Phenylpropanoate <=> cis-3-(Carboxy-ethyl)-3,5-cyclo-hexadiene-1,2-diol. Phenylpropanoate + Oxygen + NADH + H+ <=> cis-3-(Carboxy-ethyl)-3,5-cyclo-hexadiene-1,2-diol + NAD+ (R06782, EC 1.14.12.19). Catalysed by 3-phenylpropionate/trans-cinnamate dioxygenase ferredoxin reductase component: CVS48_18675.
- cis-2-Chloro-4-carboxymethylenebut-2-en-1,4-olide <=> 2-Chloromaleylacetate. cis-2-Chloro-4-carboxymethylenebut-2-en-1,4-olide + H2O <=> 2-Chloromaleylacetate (R05511, EC 3.1.1.45). Catalysed by carboxymethylenebutenolidase: CVS48_12880, CVS48_27110.
- trans-4-Carboxymethylenebut-2-en-4-olide <=> 2-Maleylacetate. trans-4-Carboxymethylenebut-2-en-4-olide + H2O <=> 2-Maleylacetate (R06838, EC 3.1.1.45). Catalysed by carboxymethylenebutenolidase: CVS48_12880, CVS48_27110.
- 1-Carboxybiuret <=> Urea-1,3-dicarboxylate. 1-Carboxybiuret + H2O <=> Urea-1,3-dicarboxylate + Ammonia (R12333, EC 3.5.1.131). Catalysed by 1-carboxybiuret hydrolase: CVS48_24170.
- Urea-1-carboxylate <=> CO2. Urea-1-carboxylate + H2O <=> 2 CO2 + 2 Ammonia (R00005, EC 3.5.1.54). Catalysed by allophanate hydrolase: atzF (CVS48_12660).
- D-Mannonate <=> 2-Dehydro-3-deoxy-D-gluconate. D-Mannonate <=> 2-Dehydro-3-deoxy-D-gluconate + H2O (R05606, EC 4.2.1.8). Catalysed by mannonate dehydratase: CVS48_03635.
- N-Cyclohexylformamide <=> Cyclohexyl isocyanide. N-Cyclohexylformamide <=> Cyclohexyl isocyanide + H2O (R05771, EC 4.2.1.103). Catalysed by cyclohexyl-isocyanide hydratase: CVS48_15890.
- 2,5-Dichloro-carboxymethylenebut-2-en-4-olide <=> 2,5-Dichloro-4-oxohex-2-enedioate. 2,5-Dichloro-carboxymethylenebut-2-en-4-olide + H2O <=> 2,5-Dichloro-4-oxohex-2-enedioate (R06835, EC 3.1.1.45). Catalysed by carboxymethylenebutenolidase: CVS48_12880, CVS48_27110.
- 1-Methylnaphthalene <=> cis-1,2-Dihydroxy-1,2-dihydro-8-methylnaphthalene. 1-Methylnaphthalene + Oxygen + NADH + H+ <=> cis-1,2-Dihydroxy-1,2-dihydro-8-methylnaphthalene + NAD+ (R06909, EC 1.14.12.12). Catalysed by naphthalene 1,2-dioxygenase ferredoxin component: CVS48_01690.
- 1-Hydroxymethylnaphthalene <=> 1-Naphthaldehyde. 1-Hydroxymethylnaphthalene + NAD+ <=> 1-Naphthaldehyde + NADH + H+ (R06917, EC 1.1.1.1). Catalysed by S-(hydroxymethyl)glutathione dehydrogenase / alcohol dehydrogenase: CVS48_04490; alcohol dehydrogenase, propanol-preferring: CVS48_13645, CVS48_19210.
- (2-Naphthyl)methanol <=> 2-Naphthaldehyde. (2-Naphthyl)methanol + NAD+ <=> 2-Naphthaldehyde + NADH + H+ (R06927, EC 1.1.1.1). Catalysed by S-(hydroxymethyl)glutathione dehydrogenase / alcohol dehydrogenase: CVS48_04490; alcohol dehydrogenase, propanol-preferring: CVS48_13645, CVS48_19210.
- (2-Naphthyl)methanol <=> cis-1,2-Dihydroxy-1,2-dihydro-7-hydroxymethylnaphthalene. (2-Naphthyl)methanol + Oxygen + NADH + H+ <=> cis-1,2-Dihydroxy-1,2-dihydro-7-hydroxymethylnaphthalene + NAD+ (R06930, EC 1.14.12.12). Catalysed by naphthalene 1,2-dioxygenase ferredoxin component: CVS48_01690.
- 2-Methylnaphthalene <=> cis-1,2-Dihydroxy-1,2-dihydro-7-methylnaphthalene. 2-Methylnaphthalene + Oxygen + NADH + H+ <=> cis-1,2-Dihydroxy-1,2-dihydro-7-methylnaphthalene + NAD+ (R06937, EC 1.14.12.12). Catalysed by naphthalene 1,2-dioxygenase ferredoxin component: CVS48_01690.
- 2-Phenylacetamide <=> Phenylacetic acid. 2-Phenylacetamide + H2O <=> Phenylacetic acid + Ammonia (R02540, EC 3.5.1.4). Catalysed by amidase: CVS48_05280, CVS48_13395, CVS48_18505, CVS48_20700, CVS48_26025, CVS48_26215.
- Phenylacetonitrile <=> Phenylacetic acid. Phenylacetonitrile + 2 H2O <=> Phenylacetic acid + Ammonia (R07855, EC 3.5.5.1). Catalysed by nitrilase: CVS48_00135.
- alpha-Oxo-benzeneacetic acid <=> Benzaldehyde. alpha-Oxo-benzeneacetic acid <=> Benzaldehyde + CO2 (R01764, EC 4.1.1.7). Catalysed by benzoylformate decarboxylase: CVS48_25865.
- Anthracene <=> Anthracene-cis-1,2-dihydrodiol. Anthracene + Oxygen + NADH + H+ <=> Anthracene-cis-1,2-dihydrodiol + NAD+ (R07704, EC 1.14.12.12). Catalysed by naphthalene 1,2-dioxygenase ferredoxin component: CVS48_01690.
- Nitrobenzene <=> Catechol. Nitrobenzene + Oxygen + NADH + H+ <=> Catechol + Nitrite + NAD+ (R07706, EC 1.14.12.23). Catalysed by naphthalene 1,2-dioxygenase ferredoxin component: CVS48_01690.
- Benzonitrile <=> Benzoate. Benzonitrile + 2 H2O <=> Benzoate + Ammonia (R05591, EC 3.5.5.1). Catalysed by nitrilase: CVS48_00135.
- Benzamide <=> Benzoate. Benzamide + H2O <=> Benzoate + Ammonia (R05590, EC 3.5.1.4). Catalysed by amidase: CVS48_05280, CVS48_13395, CVS48_18505, CVS48_20700, CVS48_26025, CVS48_26215.
- Trinitrotoluene <=> 4-Hydroxylamino-2,6-dinitrotoluene. Trinitrotoluene + 2 NADPH + 2 H+ <=> 4-Hydroxylamino-2,6-dinitrotoluene + 2 NADP+ + H2O (R08014, EC 1.-.-.-). Catalysed by N-ethylmaleimide reductase: CVS48_20805.
- Trinitrotoluene <=> 4-Hydroxylamino-2,6-dinitrotoluene. Trinitrotoluene + 2 NADH + 2 H+ <=> 4-Hydroxylamino-2,6-dinitrotoluene + 2 NAD+ + H2O (R08017, EC 1.-.-.-). Catalysed by N-ethylmaleimide reductase: CVS48_20805.
- Trinitrotoluene <=> 2-Hydroxylamino-4,6-dinitrotoluene. Trinitrotoluene + 2 NADH + 2 H+ <=> 2-Hydroxylamino-4,6-dinitrotoluene + 2 NAD+ + H2O (R08042, EC 1.-.-.-). Catalysed by N-ethylmaleimide reductase: CVS48_20805.
- Links (R)-(+)-Citronellal and Citronellate. (R)-(+)-Citronellal + NAD+ + H2O <=> Citronellate + NADH + H+ (R08087, EC 1.2.1.-). Catalysed by citronellol/citronellal dehydrogenase: CVS48_15650.
- Links (S)-(-)-Citronellal and Citronellate. (S)-(-)-Citronellal + NAD+ + H2O <=> Citronellate + NADH + H+ (R08096, EC 1.2.1.-). Catalysed by citronellol/citronellal dehydrogenase: CVS48_15650.
- 5-Fluoromuconolactone <=> 2-Maleylacetate. 5-Fluoromuconolactone + H2O <=> 2-Maleylacetate + Hydrofluoric acid (R08120, EC 3.1.1.45). Catalysed by carboxymethylenebutenolidase: CVS48_12880, CVS48_27110.
- 3-Fluoro-cis,cis-muconate <=> 4-Fluoromuconolactone (R08116, EC 5.5.1.1). Catalysed by muconate cycloisomerase: CVS48_17775.
- 4-Fluoromuconolactone <=> 2-Maleylacetate. 4-Fluoromuconolactone + H2O <=> 2-Maleylacetate + Hydrofluoric acid (R08121, EC 3.1.1.45). Catalysed by carboxymethylenebutenolidase: CVS48_12880, CVS48_27110.
- 2-Dehydro-3-deoxy-L-fuconate <=> 2,4-Diketo-3-deoxy-L-fuconate. 2-Dehydro-3-deoxy-L-fuconate + NAD+ <=> 2,4-Diketo-3-deoxy-L-fuconate + NADH + H+ (R10690, EC 1.1.1.434). Catalysed by 2-dehydro-3-deoxy-L-fuconate 4-dehydrogenase: CVS48_11090.
- 2,3,5-Trichlorodienelactone <=> 2,3,5-Trichloromaleylacetate. 2,3,5-Trichlorodienelactone + H2O <=> 2,3,5-Trichloromaleylacetate (R09136, EC 3.1.1.45). Catalysed by carboxymethylenebutenolidase: CVS48_12880, CVS48_27110.
- Benzo[a]pyrene <=> Benzo[a]pyrene-cis-9,10-dihydrodiol. Benzo[a]pyrene + Oxygen + NADH + H+ <=> Benzo[a]pyrene-cis-9,10-dihydrodiol + NAD+ (R09159, EC 1.14.12.12). Catalysed by naphthalene 1,2-dioxygenase ferredoxin component: CVS48_01690.
- 3-Chloro-2-methyldienelactone <=> 3-Chloro-2-methylmaleylacetate. 3-Chloro-2-methyldienelactone + H2O <=> 3-Chloro-2-methylmaleylacetate (R09220, EC 3.1.1.45). Catalysed by carboxymethylenebutenolidase: CVS48_12880, CVS48_27110.
- 2-Chloro-5-methyl-cis-dienelactone <=> 2-Chloro-5-methylmaleylacetate. 2-Chloro-5-methyl-cis-dienelactone + H2O <=> 2-Chloro-5-methylmaleylacetate (R09222, EC 3.1.1.45). Catalysed by carboxymethylenebutenolidase: CVS48_12880, CVS48_27110.
- 2,4-Dinitrotoluene <=> 4-Methyl-5-nitrocatechol. 2,4-Dinitrotoluene + NADH + Oxygen + H+ <=> 4-Methyl-5-nitrocatechol + NAD+ + Nitrite (R09233, EC 1.14.12.24). Catalysed by naphthalene 1,2-dioxygenase ferredoxin component: CVS48_01690.
- Ethanol <=> Acetaldehyde. Ethanol + Ubiquinone <=> Acetaldehyde + Ubiquinol (R09479, EC 1.1.5.5). Catalysed by alcohol dehydrogenase (quinone), cytochrome c subunit: CVS48_20730.
- 1D-chiro-Inositol <=> 1-Keto-D-chiro-inositol. 1D-chiro-Inositol + NAD+ <=> 1-Keto-D-chiro-inositol + NADH + H+ (R09951, EC 1.1.1.369). Catalysed by myo-inositol 2-dehydrogenase / D-chiro-inositol 1-dehydrogenase: iolG, CVS48_05250.
- Links beta-Citronellol and (R)-(+)-Citronellal. beta-Citronellol + NAD+ <=> (R)-(+)-Citronellal + NADH + H+ (R10125, EC 1.1.1.-). Catalysed by citronellol/citronellal dehydrogenase: CVS48_15650.
- Links (-)-Citronellol and (S)-(-)-Citronellal. (-)-Citronellol + NAD+ <=> (S)-(-)-Citronellal + NADH + H+ (R10126, EC 1.1.1.-). Catalysed by citronellol/citronellal dehydrogenase: CVS48_15650.
- Methanesulfonic acid <=> Sulfite. Methanesulfonic acid + Reduced FMN + Oxygen <=> FMN + Sulfite + H2O + Formaldehyde (R10206, EC 1.14.14.34, 1.14.14.5). Catalysed by FMN reductase: msuE (CVS48_20905).
- 2-Aminoethylphosphonate <=> Phosphonoacetaldehyde. 2-Aminoethylphosphonate + Oxygen + H2O <=> Phosphonoacetaldehyde + Ammonia + Hydrogen peroxide (R13389, EC 1.5.3.27). Catalysed by 2-(methylaminoethyl)phosphonate oxidase: CVS48_27050.
- 3,24-Dioxocholest-4-en-26-oyl-CoA <=> 3-Oxochol-4-en-24-oyl-CoA. 3,24-Dioxocholest-4-en-26-oyl-CoA + CoA <=> 3-Oxochol-4-en-24-oyl-CoA + Propanoyl-CoA (R13467, EC 2.3.1.16). Catalysed by acetyl-CoA acyltransferase: CVS48_08650, CVS48_20605, CVS48_21835, CVS48_23865.
- 3,22-Dioxochol-4-en-24-oyl-CoA <=> 3-Oxopregnene-20-carboxyl-CoA. 3,22-Dioxochol-4-en-24-oyl-CoA + CoA <=> 3-Oxopregnene-20-carboxyl-CoA + Acetyl-CoA (R13471, EC 2.3.1.16). Catalysed by acetyl-CoA acyltransferase: CVS48_08650, CVS48_20605, CVS48_21835, CVS48_23865.
- 3-[(3aS,4S,5R,7aS)-5-Hydroxy-7a-methyl-1-oxooctahydro-1H-inden-4-yl]-3-oxopropanoyl-CoA <=> (3aS,4S,5R,7aS)-5-Hydroxy-7a-methyl-1-oxooctahydro-1H-indene-4-carboxyl-CoA + Acetyl-CoA. 3-[(3aS,4S,5R,7aS)-5-Hydroxy-7a-methyl-1-oxooctahydro-1H-inden-4-yl]-3-oxopropanoyl-CoA + CoA <=> (3aS,4S,5R,7aS)-5-Hydroxy-7a-methyl-1-oxooctahydro-1H-indene-4-carboxyl-CoA + Acetyl-CoA (R13479, EC 2.3.1.16). Catalysed by acetyl-CoA acyltransferase: CVS48_08650, CVS48_20605, CVS48_21835, CVS48_23865.
- 9-Carboxy-6-methyl-3,7-dioxononanoyl-CoA <=> 7-Carboxy-4-methyl-5-oxoheptanoyl-CoA. 9-Carboxy-6-methyl-3,7-dioxononanoyl-CoA + CoA <=> 7-Carboxy-4-methyl-5-oxoheptanoyl-CoA + Acetyl-CoA (R13483, EC 2.3.1.16). Catalysed by acetyl-CoA acyltransferase: CVS48_08650, CVS48_20605, CVS48_21835, CVS48_23865.
- Guanidine <=> Carboxyguanidine. ATP + Guanidine + HCO3- <=> ADP + Orthophosphate + Carboxyguanidine (R13626, EC 6.3.4.26). Catalysed by urea/guanidine carboxylase: uca (CVS48_12665).

[Other genes on the map]
- CVS48_11175: carnitine dehydratase [K01796; EC 5.1.99.4]
- CVS48_25900: carnitine dehydratase [K01796; EC 5.1.99.4]
- fdx (CVS48_20985): ISC system 2Fe-2S type ferredoxin [K04755]
- fdx (CVS48_21905): ISC system 2Fe-2S type ferredoxin [K04755]
- CVS48_23420: enoyl-CoA hydratase [K28232; EC 4.2.1.-]

[Modules complete in this genome]
- Ectoine biosynthesis, aspartate => ectoine (M00033)
- Pentose phosphate pathway, non-oxidative phase, fructose-6P => ribose-5P (M00007)
- Dissimilatory nitrate reduction, nitrate => ammonia (M00530)
- Nicotinate degradation, nicotinate => fumarate (M00622)
- Phosphate acetyltransferase-acetate kinase pathway, acetyl-CoA => acetate (M00579)
- CAM (Crassulacean acid metabolism), dark (M00168)
- Methylcitrate cycle (M00982)
